Model Exported from COBRA Toolbox (emilpaulitz/PCM): Cysteine and methionine metabolism
Organism: an organism or community that the file does not name
57 reactions and 16 genes.

1. ATP:L-aspartate 4-phosphotransferase, EC 2.7.2.4
   Adenosine 5-triphosphate + Aspartate -> Adenosine 5-diphosphate + Aspartyl-4-phosphate  (chloroplast)
   Genes: ATBur_0_1G37760

2. L-Aspartate-4-semialdehyde:NADP+ oxidoreductase (phosphorylating) (reversible), EC 1.2.1.11
   NADPH + H+, proton + Aspartyl-4-phosphate -> NADP+ + Orthophosphate + Aspartate 4-semialdehyde  (chloroplast)

3. L-Homoserine:NAD+ oxidoreductase (reversible), EC 1.1.1.3
   NADH + H+, proton + Aspartate 4-semialdehyde -> Homoserine + NAD+  (chloroplast)
   Genes: ATBur_0_1G37760

4. H-Ser kinase, EC 2.7.1.39
   Adenosine 5-triphosphate + Homoserine -> Adenosine 5-diphosphate + H+, proton + O-Phosphohomoserine  (chloroplast)
   Genes: ATBur_0_2G17160

5. L-Cysteine:2-oxoglutarate aminotransferase, EC 2.6.1.1
   alpha-Ketoglutarate, 2-Oxoglutarate + H+, proton + Cysteine -> Glutamate + Mercaptopyruvate  (chloroplast)
   Genes: ATBur_0_2G21850

6. L-Cysteine:2-oxoglutarate aminotransferase (reversible), EC 2.6.1.1
   Glutamate + Mercaptopyruvate -> alpha-Ketoglutarate, 2-Oxoglutarate + H+, proton + Cysteine  (chloroplast)
   Genes: ATBur_0_2G21850

7. L-Cysteine:2-oxoglutarate aminotransferase, EC 2.6.1.1
   alpha-Ketoglutarate, 2-Oxoglutarate + H+, proton + Cysteine -> Glutamate + Mercaptopyruvate  (chloroplast)
   Genes: ATBur_0_4G39080

8. L-Cysteine:2-oxoglutarate aminotransferase (reversible), EC 2.6.1.1
   Glutamate + Mercaptopyruvate -> alpha-Ketoglutarate, 2-Oxoglutarate + H+, proton + Cysteine  (chloroplast)
   Genes: ATBur_0_4G39080

9. L-cysteine:2-oxoglutarate aminotransferase
   alpha-Ketoglutarate, 2-Oxoglutarate + H+, proton + Cysteine -> Glutamate + Mercaptopyruvate  (chloroplast)
   Genes: ATBur_0_2G21850

10. L-cysteine:2-oxoglutarate aminotransferase (reversible)
   Glutamate + Mercaptopyruvate -> alpha-Ketoglutarate, 2-Oxoglutarate + H+, proton + Cysteine  (chloroplast)
   Genes: ATBur_0_2G21850

11. L-cysteine:2-oxoglutarate aminotransferase
   alpha-Ketoglutarate, 2-Oxoglutarate + H+, proton + Cysteine -> Glutamate + Mercaptopyruvate  (chloroplast)
   Genes: ATBur_0_4G39080

12. L-cysteine:2-oxoglutarate aminotransferase (reversible)
   Glutamate + Mercaptopyruvate -> alpha-Ketoglutarate, 2-Oxoglutarate + H+, proton + Cysteine  (chloroplast)
   Genes: ATBur_0_4G39080

13. L-cysteate:2-oxoglutarate aminotransferase
   alpha-Ketoglutarate, 2-Oxoglutarate + H+, proton + L-Cysteate -> Glutamate + 3-Sulfopyruvate  (chloroplast)
   Genes: ATBur_0_2G21850

14. L-cysteate:2-oxoglutarate aminotransferase (reversible)
   Glutamate + 3-Sulfopyruvate -> alpha-Ketoglutarate, 2-Oxoglutarate + H+, proton + L-Cysteate  (chloroplast)
   Genes: ATBur_0_2G21850

15. L-cysteate:2-oxoglutarate aminotransferase
   alpha-Ketoglutarate, 2-Oxoglutarate + H+, proton + L-Cysteate -> Glutamate + 3-Sulfopyruvate  (chloroplast)
   Genes: ATBur_0_4G39080

16. L-cysteate:2-oxoglutarate aminotransferase (reversible)
   Glutamate + 3-Sulfopyruvate -> alpha-Ketoglutarate, 2-Oxoglutarate + H+, proton + L-Cysteate  (chloroplast)
   Genes: ATBur_0_4G39080

17. 3-sulfino-L-alanine:2-oxoglutarate aminotransferase
   alpha-Ketoglutarate, 2-Oxoglutarate + H+, proton + 3-Sulfino-L-alanine -> Glutamate + 3-Sulfinylpyruvate  (chloroplast)
   Genes: ATBur_0_2G21850

18. 3-sulfino-L-alanine:2-oxoglutarate aminotransferase (reversible)
   Glutamate + 3-Sulfinylpyruvate -> alpha-Ketoglutarate, 2-Oxoglutarate + H+, proton + 3-Sulfino-L-alanine  (chloroplast)
   Genes: ATBur_0_2G21850

19. 3-sulfino-L-alanine:2-oxoglutarate aminotransferase
   alpha-Ketoglutarate, 2-Oxoglutarate + H+, proton + 3-Sulfino-L-alanine -> Glutamate + 3-Sulfinylpyruvate  (chloroplast)
   Genes: ATBur_0_4G39080

20. 3-sulfino-L-alanine:2-oxoglutarate aminotransferase (reversible)
   Glutamate + 3-Sulfinylpyruvate -> alpha-Ketoglutarate, 2-Oxoglutarate + H+, proton + 3-Sulfino-L-alanine  (chloroplast)
   Genes: ATBur_0_4G39080

21. 3-Phosphoserine:2-oxoglutarate aminotransferase, EC 2.6.1.52
   alpha-Ketoglutarate, 2-Oxoglutarate + O-Phosphoserine -> Glutamate + 3-Phosphohydroxypyruvate  (chloroplast)
   Genes: ATBur_0_2G17510

22. 3-Phosphoserine:2-oxoglutarate aminotransferase (reversible), EC 2.6.1.52
   Glutamate + 3-Phosphohydroxypyruvate -> alpha-Ketoglutarate, 2-Oxoglutarate + O-Phosphoserine  (chloroplast)
   Genes: ATBur_0_2G17510

23. 3-Phosphoserine:2-oxoglutarate aminotransferase, EC 2.6.1.52
   alpha-Ketoglutarate, 2-Oxoglutarate + O-Phosphoserine -> Glutamate + 3-Phosphohydroxypyruvate  (chloroplast)
   Genes: ATBur_0_4G42820

24. 3-Phosphoserine:2-oxoglutarate aminotransferase (reversible), EC 2.6.1.52
   Glutamate + 3-Phosphohydroxypyruvate -> alpha-Ketoglutarate, 2-Oxoglutarate + O-Phosphoserine  (chloroplast)
   Genes: ATBur_0_4G42820

25. O-phospho-L-serine:hydrogen-sulfide 2-amino-2-carboxyethyltransferase, EC 2.5.1.47
   H+, proton + O-Phosphoserine + Hydrosulfide -> Orthophosphate + Cysteine  (chloroplast)
   Genes: ATBur_0_2G42440

26. CTH synthase, EC 2.5.1.48
   Cysteine + O-Phosphohomoserine -> Orthophosphate + Cystathionine  (chloroplast)
   Genes: ATBur_0_3G10130

27. L-serine hydro-lyase (adding homocysteine; L-cystathionine-forming) (reversible)
   H2O, water + Cystathionine -> Homocysteine + Serine  (chloroplast)
   Genes: ATBur_0_2G42440
   Note: Evidence and GPR from Uniprot or BRENDA

28. L-serine hydro-lyase (adding homocysteine; L-cystathionine-forming)
   Homocysteine + Serine -> H2O, water + Cystathionine  (chloroplast)
   Genes: ATBur_0_2G42440
   Note: Evidence and GPR from Uniprot or BRENDA

29. S-adenosyl-L-homocysteine hydrolase
   H2O, water + Adenosylhomocysteine -> Adenosine + Homocysteine  (chloroplast)
   Note: Evidence and GPR from Uniprot or BRENDA

30. 5-Methyltetrahydropteroyltri-L-glutamate:L-homocysteine S-methyltransferase, EC 2.1.1.14
   5-Methyltetrahydropteroyltri-L-glutamate + Homocysteine -> L-Methionine + Tetrahydropteroyltri-L-glutamate  (chloroplast)
   Genes: ATBur_0_5G28500

31. methylthioadenosine methylthioribohydrolase
   H2O, water + 5'-Methylthioadenosine -> Adenine + 5-Methylthio-D-ribose  (chloroplast)
   Note: Evidence and GPR from Uniprot or BRENDA

32. ATP:S5-methyl-5-thio-D-ribose 1-phosphotransferase
   Adenosine 5-triphosphate + H+, proton + 5-Methylthio-D-ribose -> Adenosine 5-diphosphate + S-Methyl-5-thio-D-ribose 1-phosphate  (chloroplast)
   Note: Evidence and GPR from Uniprot or BRENDA

33. 2-hydroxy-5-(methylthio)-3-oxopent-1-enyl phosphate phosphohydrolase
   H2O, water + 2-Hydroxy-3-keto-5-methylthiopentenyl-1-phosphate -> Orthophosphate + 2 H+, proton + 1,2-Dihydroxy-5-(methylthio)pent-1-en-3-one  (chloroplast)
   Note: Evidence and GPR from Uniprot or BRENDA

34. 3-Phospho-D-glycerate:NAD+ 2-oxidoreductase (reversible), EC 1.1.1.95
   NADH + H+, proton + 3-Phosphohydroxypyruvate -> 3-Phosphoglycerate + NAD+  (chloroplast)
   Genes: ATBur_0_1G26330

35. 3-Phospho-D-glycerate:NAD+ 2-oxidoreductase, EC 1.1.1.95
   3-Phosphoglycerate + NAD+ -> NADH + H+, proton + 3-Phosphohydroxypyruvate  (chloroplast)
   Genes: ATBur_0_1G26330

36. 3-Phospho-D-glycerate:NAD+ 2-oxidoreductase (reversible), EC 1.1.1.95
   NADH + H+, proton + 3-Phosphohydroxypyruvate -> 3-Phosphoglycerate + NAD+  (chloroplast)
   Genes: ATBur_0_3G28710

37. 3-Phospho-D-glycerate:NAD+ 2-oxidoreductase, EC 1.1.1.95
   3-Phosphoglycerate + NAD+ -> NADH + H+, proton + 3-Phosphohydroxypyruvate  (chloroplast)
   Genes: ATBur_0_3G28710

38. 3-Phospho-D-glycerate:NAD+ 2-oxidoreductase (reversible), EC 1.1.1.95
   NADH + H+, proton + 3-Phosphohydroxypyruvate -> 3-Phosphoglycerate + NAD+  (chloroplast)
   Genes: ATBur_0_4G41400

39. 3-Phospho-D-glycerate:NAD+ 2-oxidoreductase, EC 1.1.1.95
   3-Phosphoglycerate + NAD+ -> NADH + H+, proton + 3-Phosphohydroxypyruvate  (chloroplast)
   Genes: ATBur_0_4G41400

40. L-Homoserine:NAD+ oxidoreductase (reversible), EC 1.1.1.3
   NADH + H+, proton + Aspartate 4-semialdehyde -> Homoserine + NAD+  (chloroplast)
   Genes: ATBur_0_4G27040

41. L-Homoserine:NAD+ oxidoreductase, EC 1.1.1.3
   Homoserine + NAD+ -> NADH + H+, proton + Aspartate 4-semialdehyde  (chloroplast)
   Genes: ATBur_0_1G37760

42. L-homoserine:NADP+ oxidoreductase (reversible), EC 1.1.1.3
   NADPH + H+, proton + Aspartate 4-semialdehyde -> NADP+ + Homoserine  (chloroplast)
   Genes: ATBur_0_1G37760

43. L-Homoserine:NAD+ oxidoreductase, EC 1.1.1.3
   Homoserine + NAD+ -> NADH + H+, proton + Aspartate 4-semialdehyde  (chloroplast)
   Genes: ATBur_0_4G27040

44. L-homoserine:NADP+ oxidoreductase (reversible), EC 1.1.1.3
   NADPH + H+, proton + Aspartate 4-semialdehyde -> NADP+ + Homoserine  (chloroplast)
   Genes: ATBur_0_4G27040

45. L-homoserine:NADP+ oxidoreductase, EC 1.1.1.3
   NADP+ + Homoserine -> NADPH + H+, proton + Aspartate 4-semialdehyde  (chloroplast)
   Genes: ATBur_0_1G37760

46. succinyl-CoA:L-homoserine O-succinyltransferase (reversible)
   4 H+, proton + O-Succinyl-L-homoserine + CoA -> Succinyl-CoA + Homoserine  (chloroplast)

47. succinyl-CoA:L-homoserine O-succinyltransferase
   Succinyl-CoA + Homoserine -> 4 H+, proton + O-Succinyl-L-homoserine + CoA  (chloroplast)

48. L-homoserine:NADP+ oxidoreductase, EC 1.1.1.3
   NADP+ + Homoserine -> NADPH + H+, proton + Aspartate 4-semialdehyde  (chloroplast)
   Genes: ATBur_0_4G27040

49. L-Aspartate-4-semialdehyde:NADP+ oxidoreductase (phosphorylating), EC 1.2.1.11
   NADP+ + Orthophosphate + Aspartate 4-semialdehyde -> NADPH + H+, proton + Aspartyl-4-phosphate  (chloroplast)

50. cysteine racemase
   Cysteine -> D-Cysteine  (chloroplast)
   Note: Evidence and GPR from Uniprot or BRENDA

51. ATP:L-aspartate 4-phosphotransferase, EC 2.7.2.4
   Adenosine 5-triphosphate + Aspartate -> Adenosine 5-diphosphate + Aspartyl-4-phosphate  (chloroplast)
   Genes: ATBur_0_3G11090

52. ATP:L-aspartate 4-phosphotransferase, EC 2.7.2.4
   Adenosine 5-triphosphate + Aspartate -> Adenosine 5-diphosphate + Aspartyl-4-phosphate  (chloroplast)
   Genes: ATBur_0_4G27040

53. ATP:L-aspartate 4-phosphotransferase, EC 2.7.2.4
   Adenosine 5-triphosphate + Aspartate -> Adenosine 5-diphosphate + Aspartyl-4-phosphate  (chloroplast)
   Genes: ATBur_0_5G21210

54. O3-acetyl-L-serine:hydrogen-sulfide 2-amino-2-carboxyethyltransferase;, EC 2.5.1.47
   O-Acetyl-L-serine + Hydrosulfide -> Acetate + Cysteine  (chloroplast)
   Genes: ATBur_0_2G42440

55. O-acetyl-L-serine:thiosulfate 2-amino-2-carboxyethyltransferase
   Thiosulfate + O-Acetyl-L-serine -> Acetate + H+, proton + S-Sulfo-L-cysteine  (chloroplast)
   Genes: ATBur_0_3G12740
   Note: Imported from aragem model, gpr from Uniprot

56. S-methyl-5-thio-D-ribulose-1-phosphate hydro-lyase
   S-Methyl-5-thio-D-ribulose 1-phosphate -> H2O, water + 2,3-Diketo-5-methylthiopentyl-1-phosphate  (chloroplast)
   Note: Evidence and GPR from Uniprot or BRENDA

57. 2,3-diketo-5-methylthiopentyl-1-phosphate keto---enol-isomerase
   2,3-Diketo-5-methylthiopentyl-1-phosphate -> 2-Hydroxy-3-keto-5-methylthiopentenyl-1-phosphate  (chloroplast)
   Note: Evidence and GPR from Uniprot or BRENDA

Genes: ATBur_0_3G10130, ATBur_0_2G17160, ATBur_0_1G37760, ATBur_0_3G11090, ATBur_0_4G27040, ATBur_0_5G21210, ATBur_0_2G21850, ATBur_0_4G39080, ATBur_0_2G42440, ATBur_0_1G26330, ATBur_0_3G28710, ATBur_0_4G41400, ATBur_0_3G12740, ATBur_0_2G17510, ATBur_0_4G42820, ATBur_0_5G28500